AGORA2 Clostridium perfringens NCTC 8239: Sulfur metabolism
Organism: Clostridium perfringens NCTC 8239
7 reactions and 15 genes.

reaction | equation | compartment | EC | gene rule | PMID
ACOASL: S-Alkyl-L-cysteine S-oxide alkyl-sulfenate-lyase | S-Alkyl-L-cysteine S-oxide <=> 2-aminoacrylic acid + Alkyl sulfenate | cytosol | - | WP_003462804.1 | -
H2O2OR: thiol-containing-reductant:hydroperoxide oxidoreductase | 2 Aryl thiol + Hydroperoxide <=> H2O + alcohol + Oxidized thiol-containing reductant (R-S-S-R) | cytosol | - | WP_003470229.1 or WP_042267702.1 | -
MESAAOR: 2-mercaptoethanesulfonate,acetoacetate:NADP+ oxidoreductase | Acetoacetate + Coenzyme M + NADP+ <=> CO2 + NADPH + 2-(2-Oxopropylthio)ethanesulfonate | cytosol | - | trxB [WP_003452248.1] | -
TRDRr: Thioredoxin reductase (EC 1.8.1.9) | H+ + NADPH + Oxidized thioredoxin <=> NADP+ + Reduced thioredoxin | cytosol | 1.8.1.9 | AC7_RS12465 or I6G60_RS03310 [WP_003457940.1] or AC7_RS06245 | -
TSULST: Thiosulfate thiol sulfurtransferase | 2 Reduced glutathione + thiosulfate(2-) <=> Oxidized glutathione + Hydrogen sulfide + Sulfite | cytosol | - | WP_004459485.1 or WP_003472873.1 or AC7_RS07150 or WP_003471732.1 or AC7_RS14055 or AC7_RS08300 or AC7_RS13060 | -
FXXRDO: Sulfite reductase (ferredoxin) | 3 Oxidized ferredoxin + 3 H2O + Hydrogen sulfide <=> 3 Reduced ferredoxin + 2 H+ + Sulfite | cytosol | 1.8.7.1 | AC7_RS04815 | -
AMPSO3OXi: AMP,sulfite:(FAD) oxidoreductase, irreversible | AMP + FAD + 2 H+ + Sulfite => 5-adenylyl sulfate(2-) + FADH2 | cytosol | - | - | -

Genes: WP_003462804.1, AC7_RS04815, WP_003470229.1, WP_042267702.1, trxB, AC7_RS12465, I6G60_RS03310, AC7_RS06245, WP_004459485.1, WP_003472873.1, AC7_RS07150, WP_003471732.1, AC7_RS14055, AC7_RS08300, AC7_RS13060